A KEGG organism pathway
Organism: Cuculus canorus (common cuckoo) (Eukaryotes > Animals > Birds > other Neoaves)
Derived from the reference map by orthology, which does not show that the pathway is active here.
Only part of this genome's gene assignments is listed here.

Reaction sequence 1
1. Oxaloacetate + Acetyl-CoA => Citrate. Citrate + CoA <=> Acetyl-CoA + H2O + Oxaloacetate (R00351, EC 2.3.3.1). Catalysed by citrate synthase: CS (104055657).
2. Citrate => Isocitrate. Citrate <=> cis-Aconitate + H2O (R01325, EC 4.2.1.3). Catalysed by aconitate hydratase: ACO2 (104055537), ACO1 (104059502). Then: Isocitrate <=> cis-Aconitate + H2O (R01900, EC 4.2.1.3). Catalysed by aconitate hydratase: ACO2, ACO1. Alternatively: Citrate <=> Isocitrate (R01324, EC 4.2.1.3). Catalysed by aconitate hydratase: ACO2, ACO1.
3. Isocitrate => 2-Oxoglutarate. Isocitrate + NADP+ <=> Oxalosuccinate + NADPH + H+ (R01899, EC 1.1.1.42). Catalysed by isocitrate dehydrogenase: IDH2 (104056419), IDH1 (104058267). Then: Oxalosuccinate <=> 2-Oxoglutarate + CO2 (R00268, EC 1.1.1.42). Catalysed by isocitrate dehydrogenase: IDH2, IDH1. Alternatively: Isocitrate + NADP+ <=> 2-Oxoglutarate + CO2 + NADPH + H+ (R00267, EC 1.1.1.42). Catalysed by isocitrate dehydrogenase: IDH2, IDH1. Alternatively: Isocitrate + NAD+ <=> 2-Oxoglutarate + CO2 + NADH + H+ (R00709, EC 1.1.1.41). Catalysed by isocitrate dehydrogenase (NAD+): IDH3B (104055253), IDH3A (104056905), IDH3G (104059712).

Further reactions
* 3-Methyl-2-oxobutanoic acid <=> L-Valine. L-Valine + 2-Oxoglutarate <=> 3-Methyl-2-oxobutanoic acid + L-Glutamate (R01214, EC 2.6.1.42). Catalysed by branched-chain amino acid aminotransferase: BCAT1 (104058536), 128849802.
* (S)-3-Methyl-2-oxopentanoic acid <=> L-Isoleucine. L-Isoleucine + 2-Oxoglutarate <=> (S)-3-Methyl-2-oxopentanoic acid + L-Glutamate (R02199, EC 2.6.1.42). Catalysed by branched-chain amino acid aminotransferase: BCAT1, 128849802.
* N-Acetylornithine => L-Ornithine. N-Acetylornithine + H2O <=> Acetate + L-Ornithine (R00669, EC 3.5.1.14). Catalysed by aminoacylase: ACY1 (104066707).
* 2-Oxoglutarate <=> L-Glutamate. L-Alanine + 2-Oxoglutarate <=> Pyruvate + L-Glutamate (R00258, EC 2.6.1.2). Catalysed by alanine transaminase: GPT2 (104055749), GPT (104058217), 128851315.
* Links 2-Oxoglutarate + L-Phenylalanine and L-Glutamate + Phenylpyruvate. L-Phenylalanine + 2-Oxoglutarate <=> Phenylpyruvate + L-Glutamate (R00694, EC 2.6.1.1). Catalysed by aspartate aminotransferase, cytoplasmic: GOT1 (104059775); aspartate aminotransferase, mitochondrial: GOT2 (104068335).
* Links 2-Oxoglutarate + L-Tyrosine and L-Glutamate + 3-(4-Hydroxyphenyl)pyruvate. L-Tyrosine + 2-Oxoglutarate <=> 3-(4-Hydroxyphenyl)pyruvate + L-Glutamate (R00734, EC 2.6.1.1). Catalysed by aspartate aminotransferase, cytoplasmic: GOT1; aspartate aminotransferase, mitochondrial: GOT2.
* 2-Oxoglutarate => Succinyl-CoA. 2-Oxoglutarate + CoA + NAD+ <=> Succinyl-CoA + CO2 + NADH + H+ (R08549, EC 1.2.1.105). Catalysed by 2-oxoglutarate dehydrogenase E1 component: OGDH (104057923), OGDHL (104065087); dihydrolipoyl dehydrogenase: DLD (104056088); 2-oxoglutarate dehydrogenase E2 component (dihydrolipoamide succinyltransferase): DLST (104061705).
* 2-Oxoadipate => Glutaryl-CoA. 2-Oxoadipate + CoA + NAD+ <=> Glutaryl-CoA + CO2 + NADH + H+ (R01933, EC 1.2.1.-). Catalysed by dihydrolipoyl dehydrogenase: DLD; 2-oxoglutarate dehydrogenase E2 component (dihydrolipoamide succinyltransferase): DLST; 2-oxoadipate dehydrogenase E1 component: DHTKD1 (104066476).
* 2-Oxoadipate <=> L-2-Aminoadipate. L-2-Aminoadipate + 2-Oxoglutarate <=> 2-Oxoadipate + L-Glutamate (R01939, EC 2.6.1.39). Catalysed by kynurenine/2-aminoadipate aminotransferase: AADAT (104058344).
* Pyruvate => Acetyl-CoA. Pyruvate + CoA + NAD+ <=> Acetyl-CoA + CO2 + NADH + H+ (R00209, EC 1.2.1.104). Catalysed by pyruvate dehydrogenase E1 component subunit alpha: PDHA1 (104063386); pyruvate dehydrogenase E1 component subunit beta: PDHB (104063643); dihydrolipoyl dehydrogenase: DLD; pyruvate dehydrogenase E2 component (dihydrolipoyllysine-residue acetyltransferase): DLAT (104067214).
* 3-Methyl-2-oxobutanoic acid => 2-Methylpropanoyl-CoA. 3-Methyl-2-oxobutanoic acid + CoA + NAD+ <=> 2-Methylpropanoyl-CoA + CO2 + NADH + H+ (R01210, EC 1.2.1.25). Catalysed by 2-oxoisovalerate dehydrogenase E1 component subunit alpha: BCKDHA (104056942); 2-oxoisovalerate dehydrogenase E1 component subunit beta: BCKDHB (104062676); dihydrolipoyl dehydrogenase: DLD; 2-oxoisovalerate dehydrogenase E2 component (dihydrolipoyl transacylase): DBT (104061584).
* 2-Oxobutanoate <=> (S)-2-Aminobutanoate. (S)-2-Aminobutanoate + 2-Oxoglutarate <=> 2-Oxobutanoate + L-Glutamate (R10991, EC 2.6.1.42). Catalysed by branched-chain amino acid aminotransferase: BCAT1, 128849802.
* 2-Oxobutanoate <=> (S)-2-Aminobutanoate. L-Alanine + 2-Oxobutanoate <=> Pyruvate + (S)-2-Aminobutanoate (R10992, EC 2.6.1.44). Catalysed by alanine-glyoxylate transaminase / (R)-3-amino-2-methylpropionate-pyruvate transaminase: AGXT2 (104063847).
* (S)-3-Methyl-2-oxopentanoic acid => (S)-2-Methylbutanoyl-CoA. (S)-3-Methyl-2-oxopentanoic acid + CoA + NAD+ <=> (S)-2-Methylbutanoyl-CoA + CO2 + NADH + H+ (R03171, EC 1.2.1.25). Catalysed by 2-oxoisovalerate dehydrogenase E1 component subunit alpha: BCKDHA; 2-oxoisovalerate dehydrogenase E1 component subunit beta: BCKDHB; dihydrolipoyl dehydrogenase: DLD; 2-oxoisovalerate dehydrogenase E2 component (dihydrolipoyl transacylase): DBT.
* Oxaloacetate <=> L-Aspartate. L-Aspartate + 2-Oxoglutarate <=> Oxaloacetate + L-Glutamate (R00355, EC 2.6.1.1). Catalysed by aspartate aminotransferase, cytoplasmic: GOT1; aspartate aminotransferase, mitochondrial: GOT2.
* 4-Methyl-2-oxopentanoate <=> L-Leucine. L-Leucine + 2-Oxoglutarate <=> 4-Methyl-2-oxopentanoate + L-Glutamate (R01090, EC 2.6.1.42). Catalysed by branched-chain amino acid aminotransferase: BCAT1, 128849802.
* 4-Methyl-2-oxopentanoate => 3-Methylbutanoyl-CoA. 4-Methyl-2-oxopentanoate + CoA + NAD+ <=> 3-Methylbutanoyl-CoA + CO2 + NADH + H+ (R01651, EC 1.2.1.25). Catalysed by 2-oxoisovalerate dehydrogenase E1 component subunit alpha: BCKDHA; 2-oxoisovalerate dehydrogenase E1 component subunit beta: BCKDHB; dihydrolipoyl dehydrogenase: DLD; 2-oxoisovalerate dehydrogenase E2 component (dihydrolipoyl transacylase): DBT.
* L-Alanine <=> Pyruvate. L-Alanine + Glyoxylate <=> Pyruvate + Glycine (R00369, EC 2.6.1.44). Catalysed by alanine-glyoxylate transaminase / (R)-3-amino-2-methylpropionate-pyruvate transaminase: AGXT2; alanine-glyoxylate transaminase / serine-glyoxylate transaminase / serine-pyruvate transaminase: AGXT (104065296).
* Links 2-Oxo-5-methylthiopentanoic acid and Homomethionine. 2-Oxo-5-methylthiopentanoic acid + L-Amino acid <=> Homomethionine + 2-Oxo acid (R08622, EC 2.6.1.-). Catalysed by branched-chain amino acid aminotransferase: BCAT1, 128849802.
* Links 2-Oxo-6-methylthiohexanoic acid and Dihomomethionine. 2-Oxo-6-methylthiohexanoic acid + L-Amino acid <=> Dihomomethionine + 2-Oxo acid (R08626, EC 2.6.1.-). Catalysed by branched-chain amino acid aminotransferase: BCAT1, 128849802.

Name of this pathway: 2-Oxocarboxylic acid metabolism - Cuculus canorus (common cuckoo)
KEGG pathway cuca01210
Class: Pathway map

2-Oxocarboxylic acids, also called 2-oxo acids and alpha-keto acids, are the most elementary set of metabolites that includes pyruvate (2-oxopropanoate), 2-oxobutanoate, oxaloacetate (2-oxosuccinate) and 2-oxoglutarate. This diagram illustrates the architecture of chain extension and modification reaction modules for 2-oxocarboxylic acids. The chain extension module RM001 is a tricarboxylic pathway where acetyl-CoA derived carbon is used to extend the chain length by one. The chain modification modules RM002 (including RM032) and RM033, together with a reductive amination step (RC00006 or RC00036), generate basic and branched-chain amino acids, respectively. The modification module RM030 is used in the biosynthesis of glucosinolates, a class of plant secondary metabolites, for conversion to oxime followed by addition of thio-glucose moiety. Furthermore, the chain extension from 2-oxoadipate to 2-oxosuberate is followed by coenzyme B biosynthesis in methonogenic archaea.

Modules complete in this genome
* Citrate cycle, first carbon oxidation, oxaloacetate => 2-oxoglutarate (M00010)
* Citrate cycle, second carbon oxidation, 2-oxoglutarate => oxaloacetate (M00011)
* Pyruvate oxidation, pyruvate => acetyl-CoA (M00307)

Related pathways
* Citrate cycle (TCA cycle); Arginine biosynthesis; Alanine, aspartate and glutamate metabolism; Glycine, serine and threonine metabolism; Cysteine and methionine metabolism; Valine, leucine and isoleucine biosynthesis; Lysine degradation; Pyruvate metabolism; Propanoate metabolism
